SRR9206312.asm1 (Gibbons-Lab/2021_microbiome_course_data): Fatty acid synthesis
Organism: an organism or community that the file does not name
4 reactions and 7 genes.
The model file names no subsystems; reactions are grouped by the subsystem or pathway that their identifiers have in BiGG, VMH, KEGG or MetaCyc, so a group may be only a fragment of its pathway.

reaction | equation | compartment | EC | gene rule | PMID
FASC141ACP: Fatty acid biosynthesis (n-C14:1) | Dodecanoyl-ACP (n-C12:0ACP) + 2 H+ + Malonyl-[acyl-carrier protein] + NADPH => Acyl carrier protein + CO2 + H2O + NADP+ + Cis-tetradec-7-enoyl-[acyl-carrier protein] (n-C14:1) | cytosol | - | (k141_136_26 and k141_149_32 and k141_20_133 and k141_91_26 and k141_92_60) or (k141_149_32 and k141_20_133 and k141_72_168 and k141_91_26 and k141_92_60) | -
KAS13: B-ketoacyl synthetase (octadecanoate) | Acetyl-CoA + 23 H+ + 8 Malonyl CoA + 16 NADPH => 8 CO2 + 9 CoA + 7 H2O + 16 NADP+ + Octadecanoate (n-C18:0) | cytosol | 2.3.1.41 | (k141_136_26 and k141_149_32 and k141_55_118 and k141_92_60) or (k141_136_26 and k141_149_32 and k141_20_133 and k141_55_118 and k141_92_60) | -
KAS17: B-ketoacyl synthetase (n-C18:1) | Acetyl-CoA + 22 H+ + 8 Malonyl CoA + 15 NADPH => 8 CO2 + 9 CoA + 7 H2O + 15 NADP+ + Octadecenoate (n-C18:1) | cytosol | - | (k141_136_26 and k141_149_32 and k141_55_118 and k141_92_60) or (k141_136_26 and k141_149_32 and k141_20_133 and k141_55_118 and k141_92_60) | -
KAS7: B-ketoacyl synthetase (n-C16:1) | Acetyl-CoA + 19 H+ + 7 Malonyl CoA + 13 NADPH => 7 CO2 + 8 CoA + 6 H2O + Hexadecenoate (n-C16:1) + 13 NADP+ | cytosol | - | (k141_136_26 and k141_149_32 and k141_55_118 and k141_92_60) or (k141_136_26 and k141_149_32 and k141_20_133 and k141_55_118 and k141_92_60) | -